Folate Biosynthesis|Folate Biosynthesis (Phoenix Copy) in an organism or community that the file does not name
Subsystem of AAA028G02Balanced (celawson87/reverseEcology), a genome-scale metabolic model of an organism or community that the file does not name. It holds 4 reactions and 2 genes.

1. Tetrahydrofolate:L-glutamate gamma-ligase (ADP-forming) (rxn00689), EC 6.3.2.17
   ATP + L-Glutamate + Tetrahydrofolate -> H+ + Phosphate + ADP + THF-L-glutamate  (cytoplasm)
   Genes: AAA028G02_AnnotatedGenome.CDS.1910 and AAA028G02_AnnotatedGenome.CDS.1910

2. 5'-nucleotidase (dUMP) (rxn01521), EC 3.1.3.5, 3.1.3.5
   H2O + dUMP -> H+ + Phosphate + Deoxyuridine  (cytoplasm)
   Genes: AAA028G02_AnnotatedGenome.CDS.1841

3. 7,8-dihydropteroate:L-glutamate ligase (ADP-forming) (rxn01603), EC 6.3.2.12, 6.3.2.17
   ATP + L-Glutamate + Dihydropteroate -> H+ + Phosphate + ADP + Dihydrofolate  (cytoplasm)
   Genes: AAA028G02_AnnotatedGenome.CDS.1910 and AAA028G02_AnnotatedGenome.CDS.1910

4. 10-Formyltetrahydrofolate:L-glutamate ligase (ADP-forming) (rxn01210), EC 6.3.2.12, 6.3.2.17
   ATP + L-Glutamate + 10-Formyltetrahydrofolate -> H+ + Phosphate + ADP + 10-Formyl-THF-L-glutamate  (cytoplasm)
   Genes: AAA028G02_AnnotatedGenome.CDS.1910 and AAA028G02_AnnotatedGenome.CDS.1910